GCA_002222615.2 (dienerlab/2026_strain_course): peptidoglycan recycling II
Organism: an organism or community that the file does not name
8 reactions and 11 genes.

- H2O + Chitobiose => 2 N-Acetyl-D-glucosamine in the cytosol. chitobiose N-acetylglucosaminohydrolase (EC 3.2.1.52), encoded by CP022412_2_1181 or CP022412_2_1625 or CP022412_2_1674 or CP022412_2_2203 or CP022412_2_2204 or CP022412_2_3214 or CP022412_2_3238 or CP022412_2_3247 or CP022412_2_3416 or CP022412_2_3419 or CP022412_2_3491.
- H2O + GA2 => LacCer + N-Acetyl-D-chondrosamine in the cytosol. beta-D-Galactosyl-1,4-beta-D-glucosylceramide N-acetylhexosaminohydrolase (EC 3.2.1.52), encoded by CP022412_2_1181 or CP022412_2_1625 or CP022412_2_1674 or CP022412_2_2203 or CP022412_2_2204 or CP022412_2_3214 or CP022412_2_3238 or CP022412_2_3247 or CP022412_2_3416 or CP022412_2_3419 or CP022412_2_3491.
- H2O + Globoside => N-Acetyl-D-chondrosamine + Trihexosylceramide in the cytosol. Trihexosylceramide N-acetylhexosaminohydrolase (EC 3.2.1.52), encoded by CP022412_2_1181 or CP022412_2_1625 or CP022412_2_1674 or CP022412_2_2203 or CP022412_2_2204 or CP022412_2_3214 or CP022412_2_3238 or CP022412_2_3247 or CP022412_2_3416 or CP022412_2_3419 or CP022412_2_3491.
- H2O + GM2 => N-Acetyl-D-chondrosamine + GM3 in the cytosol. N-Acetyl-D-galactosaminyl-(N-acetylneuraminyl)-D-galactosyl-D- glucosylceramide N-acetylhexosaminohydrolase (EC 3.2.1.52), encoded by CP022412_2_1181 or CP022412_2_1625 or CP022412_2_1674 or CP022412_2_2203 or CP022412_2_2204 or CP022412_2_3214 or CP022412_2_3238 or CP022412_2_3247 or CP022412_2_3416 or CP022412_2_3419 or CP022412_2_3491.
- H2O + Chitobiose => 2 N-Acetyl-beta-D-glucosamine in the cytosol. chitobiose N-acetylglucosaminohydrolase (EC 3.2.1.52), encoded by CP022412_2_1181 or CP022412_2_1625 or CP022412_2_1674 or CP022412_2_2203 or CP022412_2_2204 or CP022412_2_3214 or CP022412_2_3238 or CP022412_2_3247 or CP022412_2_3416 or CP022412_2_3419 or CP022412_2_3491.
- H2O + GA2 => LacCer + N-Acetyl-beta-D-galactosamine in the cytosol. beta-D-Galactosyl-1,4-beta-D-glucosylceramide N-acetylhexosaminohydrolase (EC 3.2.1.52), encoded by CP022412_2_1181 or CP022412_2_1625 or CP022412_2_1674 or CP022412_2_2203 or CP022412_2_2204 or CP022412_2_3214 or CP022412_2_3238 or CP022412_2_3247 or CP022412_2_3416 or CP022412_2_3419 or CP022412_2_3491.
- H2O + Globoside => Trihexosylceramide + N-Acetyl-beta-D-galactosamine in the cytosol. Trihexosylceramide N-acetylhexosaminohydrolase (EC 3.2.1.52), encoded by CP022412_2_1181 or CP022412_2_1625 or CP022412_2_1674 or CP022412_2_2203 or CP022412_2_2204 or CP022412_2_3214 or CP022412_2_3238 or CP022412_2_3247 or CP022412_2_3416 or CP022412_2_3419 or CP022412_2_3491.
- H2O + GM2 => GM3 + N-Acetyl-beta-D-galactosamine in the cytosol. N-Acetyl-D-galactosaminyl-(N-acetylneuraminyl)-D-galactosyl-D- glucosylceramide N-acetylhexosaminohydrolase (EC 3.2.1.52), encoded by CP022412_2_1181 or CP022412_2_1625 or CP022412_2_1674 or CP022412_2_2203 or CP022412_2_2204 or CP022412_2_3214 or CP022412_2_3238 or CP022412_2_3247 or CP022412_2_3416 or CP022412_2_3419 or CP022412_2_3491.